One subsystem of SRR9275057.asm1 (Gibbons-Lab/2021_microbiome_course_data), a genome-scale metabolic model of an organism or community that the file does not name: 6 reactions and 4 genes.
The model file names no subsystems; reactions are grouped by the subsystem or pathway that their identifiers have in BiGG, VMH, KEGG or MetaCyc, so a group may be only a fragment of its pathway.

reaction | equation | compartment | EC | gene rule | PMID
Adenosylcobinamide-phosphate synthase | Adenosyl-cobyric acid + 1-Aminopropan-2-ol + ATP -> Adenosyl cobinamide + ADP + H+ + Phosphate | cytosol | 6.3.1.10 | k141_44_14 or (k141_44_14 and k141_53_59) | -
Adenosylcobinamide-phosphate synthase | Adenosyl-cobyric acid + D-1-Aminopropan-2-ol O-phosphate + ATP -> Adenosyl cobinamide phosphate + ADP + H+ + Phosphate | cytosol | 6.3.1.10 | k141_44_14 or (k141_44_14 and k141_53_59) | -
Hydroxymethylpyrimidine kinase (CTP) | 4-Amino-5-hydroxymethyl-2-methylpyrimidine + CTP -> 4-Amino-2-methyl-5-phosphomethylpyrimidine + CDP + H+ | cytosol | - | k141_87_8 | -
Hydroxymethylpyrimidine kinase (UTP) | 4-Amino-5-hydroxymethyl-2-methylpyrimidine + UTP -> 4-Amino-2-methyl-5-phosphomethylpyrimidine + H+ + UDP | cytosol | - | k141_87_8 | -
Hydroxymethylpyrimidine kinase (GTP) | 4-Amino-5-hydroxymethyl-2-methylpyrimidine + GTP -> 4-Amino-2-methyl-5-phosphomethylpyrimidine + GDP + H+ | cytosol | - | k141_87_8 | -
Phosphopantothenate-cysteine ligase | D-4'-Phosphopantothenate + CTP + L-Cysteine -> N-((R)-4-Phosphopantothenoyl)-L-cysteine + CDP + H+ + Phosphate | cytosol | 6.3.2.5 | k141_35_122 | -

Genes: k141_44_14, k141_53_59, k141_87_8, k141_35_122

Subsystem: Vitamins and Cofactor Biosynthesis